A KEGG organism pathway
Organism: Aquimarina sp. AD10 (Prokaryotes > Bacteria > Bacteroidota > Aquimarina)
The steps and any description are KEGG's general ones. This genome's genes are matched to them by orthology.
Only part of this genome's gene assignments is listed here.

[Reactions]
* 3-Oxoadipyl-CoA => Succinyl-CoA + Acetyl-CoA. Succinyl-CoA + Acetyl-CoA <=> CoA + 3-Oxoadipyl-CoA (R00829, EC 2.3.1.174). Catalysed by 3-oxoadipyl-CoA thiolase: pcaF (D1816_21380).
* (S)-3-Hydroxybutanoyl-CoA => Acetoacetyl-CoA. (S)-3-Hydroxybutanoyl-CoA + NADP+ <=> Acetoacetyl-CoA + NADPH + H+ (R01976, EC 1.1.1.157). Catalysed by 3-hydroxybutyryl-CoA dehydrogenase: D1816_21365.
* Acetoacetyl-CoA => Acetyl-CoA. 2 Acetyl-CoA <=> CoA + Acetoacetyl-CoA (R00238, EC 2.3.1.9). Catalysed by acetyl-CoA C-acetyltransferase: D1816_05795, D1816_20085.

Name of this pathway: Benzoate degradation - Aquimarina sp. AD10
KEGG pathway aqd00362
Class: Metabolism > Xenobiotics biodegradation and metabolism
